Porphyrin and chlorophyll metabolism in Helicobacter pylori Shi112
Subsystem of Path2Models BMID000000142699, a genome-scale metabolic model of Helicobacter pylori Shi112. It holds 12 reactions and 13 genes.
The model assigns no subsystems; reactions are grouped by the KEGG pathway of their KEGG reaction, so a group may be only a fragment of its pathway. Arrows are two-way because the pipeline did not curate directions.

1. protoheme ferro-lyase (protoporphyrin-forming) (MNXR55401_i), EC 4.99.1.1
   2 H(+) + heme b <-> Fe(2+) + Protoporphyrin  (intracellular)
   Genes: HPSH112_05145 or HPSH112_05345
   KEGG R00310

2. Fe(II):oxygen oxidoreductase (MNXR2250_i), EC 1.16.3.1
   4 H(+) + 4 Fe(2+) + dioxygen <-> 4 Fe(3+) + 2 H2O  (intracellular)
   Genes: HPSH112_03745
   KEGG R00078

3. Uroporphyrinogen-III carboxy-lyase (MNXR5288_i), EC 4.1.1.37
   4 H(+) + uroporphyrinogen III(8-) <-> 4 CO(2) + coproporphyrinogen III(4-)  (intracellular)
   Genes: HPSH112_03995
   KEGG R03197

4. coproporphyrinogen-III:S-adenosyl-L-methionine oxidoreductase(decarboxylating) (MNXR1273_i), EC 1.3.99.22
   2 CO(2) + 2 5'-deoxyadenosine + protoporphyrinogen(2-) + 2 L-methionine zwitterion <-> 2 S-adenosyl-L-methionine + coproporphyrinogen III(4-)  (intracellular)
   Genes: HPSH112_03685 or HPSH112_06105
   KEGG R06895

5. Coproporphyrinogen:oxygen oxidoreductase(decarboxylating) (MNXR1272_i), EC 1.3.3.3
   2 H(+) + dioxygen + coproporphyrinogen III(4-) <-> 2 CO(2) + 2 H2O + protoporphyrinogen(2-)  (intracellular)
   Genes: HPSH112_03685 or HPSH112_06105
   KEGG R03220

6. Uroporphyrinogen I carboxy-lyase (MNXR5289_i), EC 4.1.1.37
   4 H(+) + uroporphyrinogen I <-> 4 CO(2) + coproporphyrinogen I  (intracellular)
   Genes: HPSH112_03995
   KEGG R04972

7. Hydroxymethylbilane hydro-lyase(cyclizing) (MNXR5287_i), EC 4.2.1.75
   H2O + uroporphyrinogen III(8-) <-> preuroporphyrinogen(8-)  (intracellular)
   Genes: HPSH112_06095
   KEGG R03165

8. porphobilinogen:(4-[2-carboxyethyl]-3-[carboxymethyl]pyrrol-2-yl)methyltransferase (hydrolysing) (MNXR2980_i), EC 2.5.1.61, 4.2.1.24, 4.3.1.8
   H2O + 4 porphobilinogen(1-) <-> 4 NH4(+) + preuroporphyrinogen(8-)  (intracellular)
   Genes: HPSH112_01485
   KEGG R00084

9. 5-aminolevulinate hydro-lyase (adding 5-aminolevulinate and cyclizing; porphobilinogen-forming) (MNXR4380_i), EC 4.2.1.24
   H(+) + 2 H2O + porphobilinogen(1-) <-> 2 5-aminolevulinate  (intracellular)
   Genes: HPSH112_00800
   KEGG R00036

10. (S)-4-Amino-5-oxopentanoate 4,5-aminomutase (MNXR2422_i), EC 5.4.3.8
   5-aminolevulinate <-> (S)-4-amino-5-oxopentanoic acid zwitterion  (intracellular)
   Genes: HPSH112_01830
   KEGG R02272

11. L-glutamate-semialdehyde: NADP+ oxidoreductase(L-glutamyl-tRNA(Glu)-forming) (MNXR48203_i), EC 1.2.1.70
   H(+) + NADPH + L-glutamyl-tRNA(Glu) <-> (S)-4-amino-5-oxopentanoic acid zwitterion + NADP(+) + tRNA(Glu)  (intracellular)
   Genes: HPSH112_01495
   KEGG R04109

12. L-glutamate:tRNA(Glu) ligase (AMP-forming) (MNXR48752_i), EC 6.1.1.17, 6.1.1.24
   ATP + L-glutamate + tRNA(Glu) <-> diphosphate(3-) + AMP + L-glutamyl-tRNA(Glu)  (intracellular)
   Genes: HPSH112_02545 or HPSH112_03800
   KEGG R05578

Genes: HPSH112_03685, HPSH112_06105, HPSH112_05145, HPSH112_05345, HPSH112_03745, HPSH112_03995, HPSH112_06095, HPSH112_01485, HPSH112_00800, HPSH112_01830, HPSH112_01495, HPSH112_02545, HPSH112_03800